One subsystem of myb71_corrected (jotech/gapseq), a genome-scale metabolic model of an organism or community that the file does not name: 36 reactions and 39 genes.
The model file names no subsystems; reactions are grouped by the subsystem or pathway that their identifiers have in BiGG, VMH, KEGG or MetaCyc, so a group may be only a fragment of its pathway.

1. ATP:CMP phosphotransferase, EC 2.7.4.14, 2.7.4.25
   ATP + CMP + H+ <-> ADP + CDP  (cytosol_0)
   Genes: fig|6666666.289771.peg.26

2. 2'-Deoxycytidine diphosphate:oxidized-thioredoxin 2'-oxidoreductase, EC 1.17.4.1
   H2O + dCDP + trdox <-> CDP + trdrd  (cytosol_0)
   Genes: (fig|6666666.289771.peg.4804) and (fig|6666666.289771.peg.4803) and (fig|6666666.289771.peg.4805)

3. ATP CDP phosphotransferase, EC 2.7.4.6
   ATP + CDP <-> ADP + CTP  (cytosol_0)
   Genes: fig|6666666.289771.peg.799

4. UTP:ammonia ligase(ADP-forming), EC 6.3.4.2
   ATP + NH3 + UTP <-> ADP + Phosphate + CTP + 2 H+  (cytosol_0)
   Genes: (fig|6666666.289771.peg.1547) or (fig|6666666.289771.peg.87)

5. CTP aminohydrolase, EC 3.5.4.13
   H2O + CTP + H+ -> NH3 + UTP  (cytosol_0)
   Genes: fig|6666666.289771.peg.352

6. UTP L glutamine amido ligase ADP forming, EC 6.3.4.2
   H2O + ATP + L-Glutamine + UTP -> ADP + Phosphate + L-Glutamate + CTP + 2 H+  (cytosol_0)
   Genes: (fig|6666666.289771.peg.1547) or (fig|6666666.289771.peg.87)

7. ATP UDP phosphotransferase, EC 2.7.4.6
   ATP + UDP <-> ADP + UTP  (cytosol_0)
   Genes: fig|6666666.289771.peg.799

8. 2 Deoxyuridine 5 diphosphate oxidized thioredoxin 2 oxidoreductase, EC 1.17.4.1
   H2O + dUDP + trdox <-> UDP + trdrd  (cytosol_0)
   Genes: (fig|6666666.289771.peg.4804) and (fig|6666666.289771.peg.4803) and (fig|6666666.289771.peg.4805)

9. ATP dCMP phosphotransferase, EC 2.7.4.14, 2.7.4.25
   ATP + H+ + dCMP <-> ADP + dCDP  (cytosol_0)
   Genes: fig|6666666.289771.peg.26

10. ATP dCDP phosphotransferase, EC 2.7.4.6
   ATP + dCDP <-> ADP + dCTP  (cytosol_0)
   Genes: fig|6666666.289771.peg.799

11. dCTP aminohydrolase, EC 3.5.4.13
   H2O + H+ + dCTP -> NH3 + dUTP  (cytosol_0)
   Genes: fig|6666666.289771.peg.352

12. ATP dUDP phosphotransferase, EC 2.7.4.6
   ATP + dUDP <-> ADP + dUTP  (cytosol_0)
   Genes: fig|6666666.289771.peg.799

13. dUTP nucleotidohydrolase, EC 3.6.1.19, 3.6.1.23
   H2O + dUTP -> PPi + 2 H+ + dUMP  (cytosol_0)
   Genes: (fig|6666666.289771.peg.2314) or (fig|6666666.289771.peg.2197)

14. ATP dUMP phosphotransferase, EC 2.7.4.4, 2.7.4.9
   ATP + H+ + dUMP <-> ADP + dUDP  (cytosol_0)
   Genes: fig|6666666.289771.peg.536

15. 5,10-Methylenetetrahydrofolate:dUMP C-methyltransferase, EC 2.1.1.45
   5-10-Methylenetetrahydrofolate + dUMP -> dTMP + Dihydrofolate  (cytosol_0)
   Genes: fig|6666666.289771.peg.1810

16. ATP:dTMP phosphotransferase, EC 2.7.4.12, 2.7.4.13, 2.7.4.9
   ATP + H+ + dTMP <-> ADP + dTDP  (cytosol_0)
   Genes: fig|6666666.289771.peg.1523

17. ATP dTDP phosphotransferase, EC 2.7.4.6
   ATP + dTDP <-> ADP + TTP  (cytosol_0)
   Genes: fig|6666666.289771.peg.799

18. Cytosine aminohydrolase, EC 3.5.4.1
   H2O + H+ + Cytosine -> NH3 + Uracil  (cytosol_0)
   Genes: (fig|6666666.289771.peg.3442) or (fig|6666666.289771.peg.4582) or (fig|6666666.289771.peg.3919)

19. uracil hydro lyase adding D ribose 5 phosphatepseudouridine 5 phosphate forming, EC 3.2.-.-, 4.2.1.70
   Uracil + ribose-5-phosphate <-> H2O + Pseudouridine 5'-phosphate  (cytosol_0)
   Genes: unknown gene and (fig|6666666.289771.peg.4718) and unknown genes and (fig|6666666.289771.peg.2341) and (fig|6666666.289771.peg.1517)

20. UMP diphosphate phospho alpha D ribosyltransferase, EC 2.4.2.9
   Uracil + PRPP -> PPi + H+ + UMP  (cytosol_0)
   Genes: (fig|6666666.289771.peg.2223) and unknown gene

21. ATP UMP phosphotransferase, EC 2.7.4.14, 2.7.4.22, 2.7.4.4
   ATP + H+ + UMP <-> ADP + UDP  (cytosol_0)
   Genes: (fig|6666666.289771.peg.1624) or (fig|6666666.289771.peg.536)

22. Orotidine 5 phosphate diphosphate phospho alpha D ribosyl transferase, EC 2.4.2.10
   PRPP + Orotate -> PPi + H+ + Orotidylic acid  (cytosol_0)
   Genes: (fig|6666666.289771.peg.755) or (fig|6666666.289771.peg.519)

23. orotidine 5 phosphate carboxy lyase UMP forming, EC 4.1.1.23
   H+ + Orotidylic acid -> CO2 + UMP  (cytosol_0)
   Genes: fig|6666666.289771.peg.2851

24. (S)-Dihydroorotate amidohydrolase, EC 3.5.2.3
   H2O + S-Dihydroorotate <-> H+ + N-Carbamoyl-L-aspartate  (cytosol_0)
   Genes: ((fig|6666666.289771.peg.4146) or (fig|6666666.289771.peg.769)) or (fig|6666666.289771.peg.2089)

25. Carbamoyl-phosphate:L-aspartate carbamoyltransferase, EC 2.1.3.2
   L-Aspartate + Carbamoylphosphate <-> Phosphate + H+ + N-Carbamoyl-L-aspartate  (cytosol_0)
   Genes: fig|6666666.289771.peg.4147

26. ITP:cytidine 5'-phosphotransferase, EC 2.7.1.48
   ITP + Cytidine -> CMP + H+ + IDP  (cytosol_0)
   Genes: fig|6666666.289771.peg.26

27. 5-Methylcytosine aminohydrolase, EC 3.5.4.1
   H2O + H+ + 5-Methylcytosine -> NH3 + Thymine  (cytosol_0)
   Genes: (fig|6666666.289771.peg.3919) or (fig|6666666.289771.peg.4582) or (fig|6666666.289771.peg.3442)

28. P1 P4 bis5 uridyl tetraphosphate uridylohydrolase, EC 3.6.1.17
   H2O + UppppU -> UTP + H+ + UMP  (cytosol_0)
   Genes: (fig|6666666.289771.peg.1466) or (fig|6666666.289771.peg.1577)

29. hydrogen carbonate L glutamine amido ligase ADP forming carbamate phosphorylating, EC 6.3.5.5
   H2O + 2 ATP + L-Glutamine + H2CO3 -> 2 ADP + Phosphate + L-Glutamate + 2 H+ + Carbamoylphosphate  (cytosol_0)
   Genes: (fig|6666666.289771.peg.1917) and (fig|6666666.289771.peg.1911)

30. Deoxycytidine aminohydrolase, EC 3.5.4.14, 3.5.4.5
   H2O + H+ + Deoxycytidine -> NH3 + Deoxyuridine  (cytosol_0)
   Genes: fig|6666666.289771.peg.3819

31. 5,6-Dihydrouracil amidohydrolase, EC 3.5.2.2
   H2O + Hydrouracil -> H+ + 3-Ureidopropanoate  (cytosol_0)
   Genes: (fig|6666666.289771.peg.302) or (fig|6666666.289771.peg.5327)

32. N-Carbamoyl-beta-alanine amidohydrolase, EC 3.5.1.6
   H2O + 2 H+ + 3-Ureidopropanoate -> CO2 + NH3 + beta-Alanine  (cytosol_0)
   Genes: fig|6666666.289771.peg.303

33. Cytidine aminohydrolase, EC 3.5.4.5
   H2O + H+ + Cytidine -> NH3 + Uridine  (cytosol_0)
   Genes: fig|6666666.289771.peg.3819

34. 5,6-Dihydrothymine amidohydrolase, EC 3.5.2.2
   H2O + Dihydrothymine <-> H+ + 3-Ureidoisobutyrate  (cytosol_0)
   Genes: (fig|6666666.289771.peg.5327) or (fig|6666666.289771.peg.302)

35. 3-Ureidoisobutyrate amidohydrolase, EC 3.5.1.6
   H2O + 2 H+ + 3-Ureidoisobutyrate -> CO2 + NH3 + 3-Aminoisobutanoate  (cytosol_0)
   Genes: fig|6666666.289771.peg.303

36. NADPH oxidized thioredoxin oxidoreductase, EC 1.6.4.5, 1.8.1.9
   NADPH + H+ + trdox -> NADP + trdrd  (cytosol_0)
   Genes: (fig|6666666.289771.peg.1934) or (fig|6666666.289771.peg.4295) or (fig|6666666.289771.peg.1487)

Genes: fig|6666666.289771.peg.26, fig|6666666.289771.peg.799, fig|6666666.289771.peg.303, fig|6666666.289771.peg.2851, fig|6666666.289771.peg.3442, fig|6666666.289771.peg.4582, fig|6666666.289771.peg.3919, fig|6666666.289771.peg.755, fig|6666666.289771.peg.519, fig|6666666.289771.peg.4146, fig|6666666.289771.peg.769, fig|6666666.289771.peg.2089, fig|6666666.289771.peg.4718, fig|6666666.289771.peg.2341, fig|6666666.289771.peg.1517, fig|6666666.289771.peg.2223, fig|6666666.289771.peg.1547, fig|6666666.289771.peg.87, fig|6666666.289771.peg.4147, fig|6666666.289771.peg.1466, fig|6666666.289771.peg.1577, fig|6666666.289771.peg.352, fig|6666666.289771.peg.1917, fig|6666666.289771.peg.1911, fig|6666666.289771.peg.536, fig|6666666.289771.peg.3819, fig|6666666.289771.peg.302, fig|6666666.289771.peg.5327, fig|6666666.289771.peg.4804, fig|6666666.289771.peg.4803, fig|6666666.289771.peg.4805, fig|6666666.289771.peg.1624, fig|6666666.289771.peg.2314, fig|6666666.289771.peg.2197, fig|6666666.289771.peg.1523, fig|6666666.289771.peg.1934, fig|6666666.289771.peg.4295, fig|6666666.289771.peg.1487, fig|6666666.289771.peg.1810

Subsystem: Pyrimidine metabolism